AGORA2 Yersinia pseudotuberculosis IP 32953: Arginine and proline metabolism
Organism: Yersinia pseudotuberculosis IP 32953
45 reactions and 74 genes.

1. 1-Pyrroline-4-hydroxy-2-carboxylate aminohydrolase (decyclizing), EC 3.5.4.22
   1-Pyrroline-4-hydroxy-2-carboxylate + H2O + H+ <=> 2,5-Dioxopentanoate + Ammonium  (cytosol)
   Genes: BZ17_RS08700
   MetaNetX MNXR93752

2. 5-deoxyadenosine nuclosidase
   5-Deoxyadenosine + H2O => 5-deoxyribose + Adenine  (cytosol)

3. N-acetylornithine carbamoyltransferase, EC 2.1.3.9
   N(2)-acetyl-L-ornithine + Carbamoyl phosphate => N-Acetyl-L-citrulline + phosphate  (cytosol)
   Genes: EL213_RS16480 [WP_002209438.1] or BZ17_RS17925 or tkt [WP_011192968.1] or EL213_RS16475 [WP_002209439.1]
   MetaNetX MNXR8742

4. Trans-aconitate methyltransferase, EC 2.1.1.144
   trans-Aconitate + S-Adenosyl-L-methionine => E-3-carboxy-2-pentenedioate 6-methyl ester + S-Adenosyl-L-homocysteine  (cytosol)
   Genes: tam [WP_002210232.1] or BZ17_RS21435
   MetaNetX MNXR441

5. S-Adenosyl-L-methionine:[myelin-basic-protein]-arginine N-omega methyltransferase
   S-Adenosyl-L-methionine + [Myeline basic protein] L-arginine <=> S-Adenosyl-L-homocysteine + H+ + [Myeline basic protein] N(omega)-methyl-L-arginine  (cytosol)
   Genes: WP_038400771.1

6. acetylornithine transaminase, EC 2.6.1.11
   N(2)-acetyl-L-ornithine + 2-Oxoglutarate <=> 2-acetamido-5-oxopentanoate + L-glutamate  (cytosol)
   Genes: 273123.1.261_7.peg
   MetaNetX MNXR30610

7. glutamate 5-kinase, EC 2.7.2.11
   ATP + L-glutamate => ADP + L-Glutamate 5-phosphate  (cytosol)
   Genes: 273123.1.1170.peg
   MetaNetX MNXR32778

8. ornithine transacetylase, EC 2.3.1.35
   N(2)-acetyl-L-ornithine + L-glutamate <=> N-acetyl-L-glutamate(2-) + Ornithine  (cytosol)
   Genes: 273123.1.260_17.peg
   MetaNetX MNXR32051

9. acetylglutamate kinase, EC 2.7.2.8
   N-acetyl-L-glutamate(2-) + ATP => N-acetyl-L-gamma-glutamyl phosphate(3-) + ADP  (cytosol)
   Genes: (BZ17_RS13220 or WP_002209488.1) or (WP_002209488.1 or BZ17_RS13220)
   MetaNetX MNXR382

10. L-Arginine:glycine amidinotransferase
   4-Aminobutanoate + L-arginine <=> 4-Guanidinobutanoate + Ornithine  (cytosol)
   Genes: WP_011191696.1 or BZ17_RS10475 or BZ17_RS02130

11. 4-Guanidinobutanoate amidinohydrolase
   4-Guanidinobutanoate + H2O <=> 4-Aminobutanoate + Urea  (cytosol)
   Genes: WP_011193230.1 or BZ17_RS15045

12. urease, EC 3.5.1.5
   H2O + 2 H+ + Urea => CO2 + 2 Ammonium  (cytosol)
   Genes: (BZ17_RS19335 and BZ17_RS19325 and BZ17_RS19330) or ((ureE [WP_011192844.1] or BZ17_RS19340) and (ureG [WP_002212232.1] or BZ17_RS19350) and (EL213_RS05260 [WP_011192842.1] or BZ17_RS19355) and (WP_011192843.1 or BZ17_RS19345)) or (BZ17_RS17865 or aguB [WP_002209979.1])
   MetaNetX MNXR84402

13. ornithine cyclodeaminase, EC 4.3.1.12
   Ornithine => Ammonium + L-proline  (cytosol)
   Genes: WP_011193327.1 or BZ17_RS14210
   MetaNetX MNXR83536

14. L-ProlineNADP+ 5-oxidoreductase, EC 1.5.1.2
   NADP+ + L-proline <=> 1-Pyrroline-5-carboxylate + 2 H+ + NADPH  (cytosol)
   Genes: WP_011192974.1 or BZ17_RS17845
   MetaNetX MNXR7299

15. L-ProlineNAD+ 5-Oxidoreductase, EC 1.5.1.2, 1.5.99.8
   NAD+ + L-proline => 1-Pyrroline-5-carboxylate + 2 H+ + NADH  (cytosol)
   Genes: WP_011192974.1 or BZ17_RS17845
   Rhea 14108; KEGG R01248; MetaNetX MNXR102303

16. Proline Dehydrogenase, EC 1.5.-.-, 1.5.99.8
   FAD + L-proline => 1-Pyrroline-5-carboxylate + FADH2 + H+  (cytosol)
   Genes: BZ17_RS04430
   KEGG R10507; MetaNetX MNXR103187

17. Adenosylmethionine Decarboxylase, EC 4.1.1.50
   S-Adenosyl-L-methionine + H+ => S-Adenosylmethioninamine + CO2  (cytosol)
   Genes: BZ17_RS09870
   Rhea 15984; KEGG R00178; MetaNetX MNXR95455

18. allophanate hydrolase, EC 3.5.1.54
   Allophanate + H2O + 3 H+ => 2 CO2 + 2 Ammonium  (cytosol)
   Genes: BZ17_RS19530 and BZ17_RS19525
   MetaNetX MNXR81667

19. amidase, EC 3.5.1.4
   4-Guanidinobutanamide + H2O => 4-Guanidinobutanoate + Ammonium  (cytosol)
   Genes: BZ17_RS09035
   MetaNetX MNXR81677

20. amidase, EC 3.5.1.4
   H2O + 2-Phenylacetamide => Ammonium + phenylacetate  (cytosol)
   Genes: BZ17_RS09035
   MetaNetX MNXR81678

21. amidase, EC 3.5.1.4
   Acetamide + H2O => Acetate + Ammonium  (cytosol)
   Genes: BZ17_RS09035
   MetaNetX MNXR81680

22. amidase, EC 3.5.1.4
   Acrylamide + H2O => acrylate + Ammonium  (cytosol)
   Genes: BZ17_RS09035
   MetaNetX MNXR81681

23. arginine decarboxylase, EC 4.1.1.19
   L-arginine + H+ => agmatinium(2+) + CO2  (cytosol)
   Genes: BZ17_RS07030 or BZ17_RS17905 or (speA [WP_002209969.1] or EL213_RS13890 [WP_011191987.1])
   MetaNetX MNXR778

24. Agmantine deiminase, EC 3.5.3.12
   agmatinium(2+) + H2O => N-Carbamoylputrescine + Ammonium  (cytosol)
   Genes: BZ17_RS17860 or WP_002209980.1
   MetaNetX MNXR81576

25. N-Carbamoylputrescine amidase, EC 3.5.1.53
   H2O + 2 H+ + N-Carbamoylputrescine => CO2 + Ammonium + Putrescine  (cytosol)
   MetaNetX MNXR82011

26. Spermidine:putrescine 4-aminobutyltransferase
   Putrescine + Spermidine <=> trimethylenediaminium + Homospermidine  (cytosol)
   Genes: BZ17_RS13255 or WP_011191466.1

27. Putrescine:putrescine 4-aminobutyltransferase (ammonia-forming)
   2 Putrescine <=> Homospermidine + Ammonium  (cytosol)
   Genes: WP_011191466.1 or BZ17_RS13255

28. Arginine racemase
   L-arginine <=> D-arginine  (cytosol)
   Genes: BZ17_RS12340 or BZ17_RS20955

29. Arginine succinyltransferase, EC 2.3.1.109
   L-arginine + Succinyl-CoA => CoA + H+ + N2-Succinyl-L-arginine  (cytosol)
   Genes: BZ17_RS03145 or astA [WP_011192371.1]
   MetaNetX MNXR879

30. Succinylarginine dihydrolase, EC 2.6.1.69
   2 H2O + 2 H+ + N2-Succinyl-L-arginine => CO2 + 2 Ammonium + N2-Succinyl-L-ornithine  (cytosol)
   Genes: astB [WP_002212029.1] or BZ17_RS03135
   MetaNetX MNXR84149

31. Succinylornithine transaminase, EC 2.6.1.81
   2-Oxoglutarate + N2-Succinyl-L-ornithine => L-glutamate + N2-Succinyl-L-glutamate 5-semialdehyde  (cytosol)
   Genes: BZ17_RS03150
   MetaNetX MNXR32423

32. Succinylglutamic semialdehyde dehydrogenase, EC 1.2.1.71
   H2O + NAD+ + N2-Succinyl-L-glutamate 5-semialdehyde => 2 H+ + NADH + N2-Succinyl-L-glutamate  (cytosol)
   Genes: BZ17_RS03140
   MetaNetX MNXR4831

33. Succinylglutamate desuccinylase, EC 3.5.1.96
   H2O + N2-Succinyl-L-glutamate => L-glutamate + Succinate  (cytosol)
   Genes: (BZ17_RS03130 or astE [WP_002212028.1]) or (astE [WP_002212028.1] or BZ17_RS03130)
   MetaNetX MNXR32394

34. Creatinine iminohydrolase
   creatinine + H2O + H+ <=> N-Methylhydantoin + Ammonium  (cytosol)
   Genes: BZ17_RS02180 or ribA [WP_002227926.1]

35. L-Erythro-4-Hydroxyglutamate:2-Oxoglutarate Aminotransferase, EC 2.6.1.1
   2-Oxoglutarate + erythro-4-hydroxy-L-glutamate(1-) => 4-hydroxy-2-oxoglutarate(2-) + L-glutamate  (cytosol)
   Genes: BZ17_RS03280 or BZ17_RS16685 or BZ17_RS05980
   MetaNetX MNXR33771

36. 2-dehydro-3-deoxy-phosphogluconate aldolase, EC 4.1.2.14
   4-hydroxy-2-oxoglutarate(2-) <=> glyoxylate + Pyruvate  (cytosol)
   Genes: (BZ17_RS02660 and BZ17_RS02660) or BZ17_RS02660
   MetaNetX MNXR1487

37. gamma-glutamyl-gamma aminobutyric acid dehydrogenase, EC 1.2.1.-
   gamma-glutamyl-gamma-butyraldehyde + H2O + NADP+ <=> gamma-glutamyl-gamma aminobutyric acid + 2 H+ + NADPH  (cytosol)
   Genes: BZ17_RS14770 or WP_011193254.1 or EL213_RS06985 [WP_002209726.1]
   MetaNetX MNXR2598

38. Gamma-glutamyl-gamma aminobutyric acid dehydrogenase, NAD, EC 1.2.1.-
   gamma-glutamyl-gamma-butyraldehyde + H2O + NAD+ <=> gamma-glutamyl-gamma aminobutyric acid + 2 H+ + NADH  (cytosol)
   Genes: WP_011193254.1 or BZ17_RS14770 or EL213_RS06985 [WP_002209726.1]
   MetaNetX MNXR85589

39. methylthioadenosine nucleosidase, EC 3.2.2.16
   5-Methylthioadenosine + H2O => 5-Methylthio-D-ribose + Adenine  (cytosol)
   Genes: BZ17_RS09730 and BZ17_RS09730
   MetaNetX MNXR3638

40. 5-methylthioribose kinase, EC 2.7.1.100
   5-Methylthio-D-ribose + ATP => 5-Methylthio-5-deoxy-D-ribose 1-phosphate + ADP + H+  (cytosol)
   Genes: BZ17_RS09005
   MetaNetX MNXR3651

41. 5-Methylthioribose-1-Phosphate Isomerase, EC 5.3.1.23
   5-Methylthio-5-deoxy-D-ribose 1-phosphate <=> 5-Methylthio-5-deoxy-D-ribulose 1-phosphate  (cytosol)
   Genes: mtnA [WP_011191834.1] or BZ17_RS09010
   Rhea 19992; KEGG R04420; MetaNetX MNXR101759

42. 5-Methylthio-5-Deoxy-D-Ribulose 1-Phosphate Dehydratase, EC 4.2.1.109
   5-Methylthio-5-deoxy-D-ribulose 1-phosphate => 2,3-diketo-5-methylthio-1-phosphopentane + H2O  (cytosol)
   Genes: BZ17_RS09025
   Rhea 15552; KEGG R07392; MetaNetX MNXR101445

43. Proline dehydrogenase (trans-4-Hydroxy-L-proline), EC 1.5.99.8
   trans-4-hydroxy-L-proline + FAD <=> L-1-Pyrroline-3-hydroxy-5-carboxylate + FADH2 + H+  (cytosol)
   Genes: BZ17_RS04430
   MetaNetX MNXR85051

44. Spermidine acetyltransferase, EC 2.3.1.57
   Acetyl-CoA + Spermidine => N(1)-acetylspermidinium(2+) + CoA + H+  (cytosol)
   Genes: BZ17_RS20100 or speG [WP_002209779.1]
   MetaNetX MNXR104491

45. Spermidine acetyltransferase (N8), EC 2.3.1.57, 2.6.1.29
   Acetyl-CoA + Spermidine => CoA + H+ + N(8)-acetylspermidinium(2+)  (cytosol)
   Genes: BZ17_RS20100 or speG [WP_002209779.1]
   MetaNetX MNXR104492